Tryptophan metabolism in an organism or community that the file does not name
Subsystem of Bordetella_SEED_model (YongNie-PKU/GSMM-models), a genome-scale metabolic model of an organism or community that the file does not name. It holds 12 reactions and 9 genes.
The model file names no subsystems; reactions are grouped by the subsystem or pathway that their identifiers have in BiGG, VMH, KEGG or MetaCyc, so a group may be only a fragment of its pathway.

1. 5-Hydroxykynurenamine decarboxy-lyase (rxn03360_c0), EC 4.1.1.28
   CO2 + 5-Hydroxykynurenamine <-> H+ + 5-Hydroxykynurenine  (cytosol_0)
   Genes: ASC65207.1

2. 3-Hydroxy-L-kynurenine hydrolase (rxn01930_c0), EC 3.7.1.3
   H2O + 3-Hydroxy-L-kynurenine -> L-Alanine + H+ + 3-Hydroxyanthranilate  (cytosol_0)
   Genes: ASC65934.1

3. 3-Hydroxyanthranilate:oxygen 3,4-oxidoreductase (decyclizing) (rxn01927_c0), EC 1.13.11.6
   O2 + 3-Hydroxyanthranilate -> H+ + 2-Amino-3-carboxymuconate semialdehyde  (cytosol_0)
   Genes: ASC65641.1 or ASC65641.1

4. rxn02989 (rxn02989_c0)
   2-Amino-3-carboxymuconate semialdehyde -> H2O + Quinolinate  (cytosol_0)
   Genes: ASC65641.1

5. L-Tryptophan decarboxy-lyase (rxn00484_c0), EC 4.1.1.105, 4.1.1.28
   L-Tryptophan + H+ -> CO2 + Tryptamine  (cytosol_0)
   Genes: ASC65207.1

6. rxn03366 (rxn03366_c0), EC 1.2.1.-
   H2O + NADP + 5-(2'-Formylethyl)-4,6-dihydroxypicolinate <-> NADPH + 2 H+ + 5-(2'-Carboxyethyl)-4,6-dihydroxypicolinate  (cytosol_0)
   Genes: ASC68636.1

7. rxn03365 (rxn03365_c0), EC 1.2.1.-
   H2O + NAD + 5-(2'-Formylethyl)-4,6-dihydroxypicolinate <-> NADH + 2 H+ + 5-(2'-Carboxyethyl)-4,6-dihydroxypicolinate  (cytosol_0)
   Genes: ASC68636.1

8. 5-Hydroxy-L-tryptophan decarboxy-lyase (rxn01948_c0), EC 4.1.1.28
   H+ + 5-Hydroxy-L-tryptophan <-> CO2 + Serotonin  (cytosol_0)
   Genes: ASC65207.1

9. Indole-3-acetamide amidohydrolase (rxn02222_c0), EC 3.5.1.4
   H2O + Indole-3-acetamide -> NH3 + Indoleacetate  (cytosol_0)
   Genes: ASC68982.1 or ASC64228.1

10. L-tryptophan:oxygen 2,3-oxidoreductase (decyclizing) (rxn00478_c0), EC 1.13.11.11, 1.13.11.52
   O2 + L-Tryptophan -> N-Formylkynurenine  (cytosol_0)
   Genes: ASC63108.1 or ASC63108.1

11. N-Formyl-L-kynurenine amidohydrolase (rxn01437_c0), EC 3.5.1.9
   H2O + N-Formylkynurenine <-> Formate + H+ + L-Kynurenine  (cytosol_0)
   Genes: ASC63107.1

12. 2 aminomuconate aminohydrolase (rxn02743_c0), EC 3.5.99.5
   H2O + H+ + o-Aminomuconate <-> NH3 + 4-Oxalocrotonate  (cytosol_0)
   Genes: ASC65643.1

Genes: ASC65207.1, ASC65934.1, ASC65641.1, ASC68636.1, ASC63107.1, ASC68982.1, ASC64228.1, ASC63108.1, ASC65643.1